One subsystem of AGORA2 Helicobacter pylori Hp H 44, a genome-scale metabolic model of Helicobacter pylori Hp H 44, version 2.01: 4 reactions and 3 genes.
Reactions are grouped by the subsystem they have in other AGORA2 strains.

1. Dimethylallyltranstransferase, EC 2.5.1.1
   Dimethylallyl diphosphate + Isopentenyl diphosphate => Geranyl diphosphate + Diphosphate  (cytoplasm)
   Genes: unknown genes and AYS73_RS05425 and unknown gene

2. Geranyltranstransferase, EC 2.5.1.10
   Geranyl diphosphate + Isopentenyl diphosphate => Farnesyl diphosphate + Diphosphate  (cytoplasm)
   Genes: (AYS73_RS05425 and unknown genes or AYS73_RS05425

3. Farnesyltranstransferase (Trans, Trans, Cis-Geranylgeranyl Diphosphate-Generating), EC 2.5.1.-
   Farnesyl diphosphate + Isopentenyl diphosphate => Diphosphate + trans,trans,cis-Geranylgeranyl diphosphate  (cytoplasm)
   Genes: AYS73_RS06425

4. Squalene epoxidase (nad[c])
   H+ + NADH + O2 + squalene => (S)-2,3-epoxysqualene + H2O + NAD+  (cytoplasm)
   Genes: WP_000494621.1

Subsystem: Cholesterol metabolism